One subsystem of Path2Models BMID000000142773, a genome-scale metabolic model of Nostoc sp. PCC 7107: 26 reactions and 26 genes.
The model assigns no subsystems; reactions are grouped by the KEGG pathway of their KEGG reaction, so a group may be only a fragment of its pathway. Arrows are two-way because the pipeline did not curate directions.

- 2-oxoglutarate + L-2,4-diazaniumylbutyrate <=> L-aspartate 4-semialdehyde + L-glutamate in the intracellular. L-2,4-diaminobutyrate:2-oxoglutarate 4-aminotransferase (EC 2.6.1.-, 2.6.1.76), encoded by Nos7107_3479.
- H(+) + 4-phosphonato-L-aspartic acid(2-) + NADPH <=> L-aspartate 4-semialdehyde + NADP(+) + phosphate in the intracellular. L-Aspartate-4-semialdehyde:NADP+ oxidoreductase (phosphorylating) (EC 1.2.1.11), encoded by Nos7107_0831.
- H(+) + NADH(2-) + L-aspartate 4-semialdehyde <=> L-homoserine zwitterion + NAD(+) in the intracellular. L-Homoserine:NAD+ oxidoreductase (EC 1.1.1.3), encoded by Nos7107_0971.
- H(+) + O-phosphonato-L-homoserine(2-) + ADP <=> ATP + L-homoserine zwitterion in the intracellular. ATP:L-homoserine O-phosphotransferase (EC 2.7.1.39), encoded by Nos7107_1392.
- H(+) + L-aspartate 4-semialdehyde + NADPH <=> L-homoserine zwitterion + NADP(+) in the intracellular. L-homoserine:NADP+ oxidoreductase (EC 1.1.1.3), encoded by Nos7107_0971.
- H(+) + NADH(2-) + 3-phospho-hydroxypyruvate <=> 3-phospho-D-glycerate + NAD(+) in the intracellular. 3-Phospho-D-glycerate:NAD+ 2-oxidoreductase (EC 1.1.1.95), encoded by Nos7107_2146.
- 3-phospho-D-glycerate <=> 2-phospho-D-glycerate in the intracellular. 2-Phospho-D-glycerate 2,3-phosphomutase (EC 5.4.2.1, 5.4.2.4), encoded by Nos7107_0641 or Nos7107_2196 or Nos7107_2580 or Nos7107_5337.
- H(+) + 3-phospho-D-glycerate + ADP <=> D-glycerate + ATP in the intracellular. ATP:(R)-glycerate 3-phosphotransferase (EC 2.7.1.31), encoded by Nos7107_2072 or Nos7107_3769.
- H(+) + NADH(2-) + lipoylprotein <=> dihydrolipoylprotein + NAD(+) in the intracellular. dihydrolipoylprotein:NAD+ oxidoreductase (EC 1.8.1.4), encoded by Nos7107_0171.
- NH4(+) + dihydrolipoylprotein + (6R)-5,10-methylenetetrahydrofolate <=> (6S)-5,6,7,8-tetrahydrofolate + S(8)-aminomethyldihydrolipoylprotein in the intracellular. S-aminomethyldihydrolipoylprotein:(6S)-tetrahydrofolate aminomethyltransferase (ammonia-forming) (EC 2.1.2.10), encoded by Nos7107_4846 or Nos7107_2021.
- CO(2) + S(8)-aminomethyldihydrolipoylprotein <=> glycine + lipoylprotein in the intracellular. glycine:lipoylprotein oxidoreductase (decarboxylating and acceptor-aminomethylating) (EC 1.4.4.2), encoded by Nos7107_4844.
- L-serine + glyoxylate <=> glycine + 3-hydroxypyruvate in the intracellular. L-Serine:glyoxylate aminotransferase (EC 2.6.1.45), encoded by Nos7107_4671 or Nos7107_2021.
- glycine + acetaldehyde <=> L-allothreonine zwitterion in the intracellular. L-Allothreonine acetaldehyde-lyase (EC 4.1.2.48, 4.1.2.49, 4.1.2.5), encoded by Nos7107_1357.
- (6R)-5,10-methylenetetrahydrofolate + H2O + glycine <=> L-serine + (6S)-5,6,7,8-tetrahydrofolate in the intracellular. 5,10-Methylenetetrahydrofolate:glycine hydroxymethyltransferase (EC 2.1.2.1), encoded by Nos7107_2021 or Nos7107_4846.
- pyruvate + L-serine <=> L-alanine zwitterion + 3-hydroxypyruvate in the intracellular. L-Serine:pyruvate aminotransferase (EC 2.6.1.51), encoded by Nos7107_4671.
- NH4(+) + pyruvate <=> L-serine in the intracellular. L-serine ammonia-lyase (EC 4.2.1.13, 4.3.1.15, 4.3.1.17, 4.3.1.19), encoded by Nos7107_1275 or Nos7107_4179.
- H2O + D-glyceraldehyde 3-phosphate + L-tryptophan zwitterion <=> L-serine + (1S,2R)-1-C-(indol-3-yl)glycerol 3-phosphate(2-) in the intracellular. L-serine hydro-lyase [adding 1-C-(indol-3-yl)glycerol 3-phosphate; L-tryptophan and glyceraldehyde-3-phosphate-forming] (EC 4.2.1.20), encoded by Nos7107_4119 or Nos7107_5163.
- glycine + acetaldehyde <=> L-threonine zwitterion in the intracellular. L-threonine acetaldehyde-lyase (glycine-forming) (EC 4.1.2.48, 4.1.2.5), encoded by Nos7107_1357.
- NH4(+) + 2-oxobutanoate <=> L-threonine zwitterion in the intracellular. L-threonine ammonia-lyase (2-oxobutanoate-forming) (EC 4.3.1.19), encoded by Nos7107_1275 or Nos7107_4179.
- O-phosphonato-L-homoserine(2-) + H2O <=> L-threonine zwitterion + phosphate in the intracellular. O-phospho-L-homoserine phosphate-lyase (adding water;L-threonine-forming) (EC 4.2.3.1, 4.2.99.2), encoded by Nos7107_0117 or Nos7107_3219.
- 2-oxoglutarate + glycine <=> glyoxylate + L-glutamate in the intracellular. Glycine:2-oxoglutarate aminotransferase (EC 2.6.1.4, 2.6.1.44), encoded by Nos7107_4671.
- H2O + 2 ferricytochrome c + glycine <=> 2 H(+) + NH4(+) + 2 ferrocytochrome c + glyoxylate in the intracellular. Glycine:ferricytochrome-c oxidoreductase (deaminating) (EC 1.4.2.1), encoded by Nos7107_4671.
- H2O + glycine + dioxygen <=> NH4(+) + hydrogen peroxide + glyoxylate in the intracellular. glycine:oxygen oxidoreductase (deaminating) (EC 1.4.3.19, 1.4.3.3), encoded by Nos7107_4671.
- NH4(+) + hydrogen peroxide + methylglyoxal <=> ammonioacetone + H2O + dioxygen in the intracellular. aminoacetone:oxygen oxidoreductase(deaminating) (EC 1.4.3.21, 1.4.3.4), encoded by Nos7107_2452.
- ATP + L-aspartate(1-) <=> 4-phosphonato-L-aspartic acid(2-) + ADP in the intracellular. ATP:L-aspartate 4-phosphotransferase (EC 2.7.2.4), encoded by Nos7107_2013.
- homocysteine zwitterion + betaine <=> N,N-dimethylglycine zwitterion + L-methionine zwitterion in the intracellular. Trimethylaminoacetate:L-homosysteine S-methyltransferase (EC 2.1.1.5), encoded by Nos7107_1850.

Genes: Nos7107_0641, Nos7107_2196, Nos7107_2580, Nos7107_5337, Nos7107_3479, Nos7107_2072, Nos7107_3769, Nos7107_4671, Nos7107_2021, Nos7107_2146, Nos7107_1357, Nos7107_2013, Nos7107_4846, Nos7107_1275, Nos7107_4179, Nos7107_0117, Nos7107_3219, Nos7107_0831, Nos7107_1392, Nos7107_4844, Nos7107_0971, Nos7107_2452, Nos7107_0171, Nos7107_4119, Nos7107_5163, Nos7107_1850

Subsystem: Glycine, serine and threonine metabolism